One subsystem of blankName (JBiaggi/GECKO), a genome-scale metabolic model of Yarrowia lipolytica CLIB122: 11 reactions and 10 genes.

reaction | equation | compartment | EC | gene rule | PMID
3-hexaprenyl-4,5-dihydroxybenzoate hydroxylase | 3-hexaprenyl-4-hydroxybenzoic acid + 0.5 oxygen + 0.834667 prot_standard → 3-hexaprenyl-4,5-dihydroxybenzoic acid | cytoplasm | - | - | -
4-hydroxybenzoate formation | 4-hydroxybenzoyl-CoA [mitochondrion] + H2O [mitochondrion] + 0.834667 prot_standard [cytoplasm] → 4-hydroxybenzoate [mitochondrion] + H+_p+1 [mitochondrion] + CoA [mitochondrion] | several | - | - | -
hydroxybenzoate octaprenyltransferase | 4-hydroxybenzoate [mitochondrion] + hexaprenyl diphosphate [mitochondrion] + 11.1926 prot_Q6C2S2 [cytoplasm] → diphosphate [mitochondrion] + 3-hexaprenyl-4-hydroxybenzoic acid [mitochondrion] | several | - | YALI0F05610g | -
3-hexaprenyl-4-hydroxy-5-methoxybenzoate decarboxylase | 3-hexaprenyl-4-hydroxy-5-methoxybenzoic acid [mitochondrion] + H+_p+1 [mitochondrion] + 0.834667 prot_standard [cytoplasm] → CO2 [mitochondrion] + 2-hexaprenyl-6-methoxyphenol [mitochondrion] | several | - | - | -
2-hexaprenyl-6-methoxyphenol monooxygenase | 2-hexaprenyl-6-methoxyphenol [mitochondrion] + oxygen [mitochondrion] + 0.131711 prot_F2Z6J4 [cytoplasm] + 0.0740986 prot_Q6C071 [cytoplasm] + 0.0781814 prot_Q6C074 [cytoplasm] + 0.0568236 prot_Q6C5T9 [cytoplasm] + 0.0855216 prot_Q6CBJ6 [cytoplasm] + 0.108455 prot_Q6CEG2 [cytoplasm] + 0.168155 prot_Q6CEH1 [cytoplasm] → H2O [mitochondrion] + 2-hexaprenyl-6-methoxy-1,4-benzoquinone [mitochondrion] | several | - | YALI0F27247g and YALI0B15664g and YALI0A09042g and YALI0F27313g and YALI0C18205g and YALI0B15884g and YALI0E15224g | -
2-hexaprenyl-6-methoxy-1,4-benzoquinone methyltransferase | 2-hexaprenyl-6-methoxy-1,4-benzoquinone [mitochondrion] + S-adenosyl-L-methionine [mitochondrion] + 0.110016 prot_F2Z6J4 [cytoplasm] + 0.0618932 prot_Q6C071 [cytoplasm] + 0.0653035 prot_Q6C074 [cytoplasm] + 0.0474637 prot_Q6C5T9 [cytoplasm] + 0.0714346 prot_Q6CBJ6 [cytoplasm] + 0.0905907 prot_Q6CEG2 [cytoplasm] + 0.140456 prot_Q6CEH1 [cytoplasm] → H+_p+1 [mitochondrion] + 2-hexaprenyl-6-methoxy-3-methyl-1,4-benzoquinone [mitochondrion] + S-adenosyl-L-homocysteine [mitochondrion] | several | - | YALI0F27247g and YALI0B15664g and YALI0A09042g and YALI0F27313g and YALI0C18205g and YALI0B15884g and YALI0E15224g | -
hexaprenyldihydroxybenzoate methyltransferase | H+_p+1 [mitochondrion] + S-adenosyl-L-methionine [mitochondrion] + 2-hexaprenyl-5-hydroxy-6-methoxy-3-methyl-1,4-benzoquinone [mitochondrion] + 0.0869226 prot_F2Z6J4 [cytoplasm] + 0.0489012 prot_Q6C071 [cytoplasm] + 0.0515956 prot_Q6C074 [cytoplasm] + 0.0375006 prot_Q6C5T9 [cytoplasm] + 0.0564398 prot_Q6CBJ6 [cytoplasm] + 0.0715748 prot_Q6CEG2 [cytoplasm] + 0.110973 prot_Q6CEH1 [cytoplasm] → ubiquinol-6 [mitochondrion] + S-adenosyl-L-homocysteine [mitochondrion] | several | - | YALI0F27247g and YALI0B15664g and YALI0A09042g and YALI0F27313g and YALI0C18205g and YALI0B15884g and YALI0E15224g | -
quinone oxidoreductase | H+_p+1 [mitochondrion] + NADH [mitochondrion] + 2-hexaprenyl-6-methoxy-3-methyl-1,4-benzoquinone [mitochondrion] + oxygen [mitochondrion] + 0.104856 prot_F2Z6J4 [cytoplasm] + 0.0589903 prot_Q6C071 [cytoplasm] + 0.0622406 prot_Q6C074 [cytoplasm] + 0.0452375 prot_Q6C5T9 [cytoplasm] + 0.0680842 prot_Q6CBJ6 [cytoplasm] + 0.0863418 prot_Q6CEG2 [cytoplasm] + 0.133869 prot_Q6CEH1 [cytoplasm] → H2O [mitochondrion] + NAD [mitochondrion] + 2-hexaprenyl-5-hydroxy-6-methoxy-3-methyl-1,4-benzoquinone [mitochondrion] | several | - | YALI0F27247g and YALI0B15664g and YALI0A09042g and YALI0F27313g and YALI0C18205g and YALI0B15884g and YALI0E15224g | -
S-adenosyl-L-methionine:3-hexaprenyl-4,5-dihydroxylate O-methyltransferase | S-adenosyl-L-methionine [mitochondrion] + 3-hexaprenyl-4,5-dihydroxybenzoic acid [mitochondrion] + 0.115668 prot_F2Z6J4 [cytoplasm] + 0.0650727 prot_Q6C071 [cytoplasm] + 0.0686581 prot_Q6C074 [cytoplasm] + 0.0499019 prot_Q6C5T9 [cytoplasm] + 0.0751042 prot_Q6CBJ6 [cytoplasm] + 0.0952443 prot_Q6CEG2 [cytoplasm] + 0.147672 prot_Q6CEH1 [cytoplasm] → 3-hexaprenyl-4-hydroxy-5-methoxybenzoic acid [mitochondrion] + H+_p+1 [mitochondrion] + S-adenosyl-L-homocysteine [mitochondrion] | several | - | YALI0F27247g and YALI0B15664g and YALI0A09042g and YALI0F27313g and YALI0C18205g and YALI0B15884g and YALI0E15224g | -
CAAX farnesyltransferase | 4-hydroxybenzoate + nonaprenyl diphosphate + 0.984741 prot_Q6C928 + 0.828857 prot_Q6CEF2 → 2 H+_p+1 + diphosphate + nonaprenyl 4-hydroxybenzoate | cytoplasm | - | YALI0D14762g and YALI0B16126g | -
CAAX farnesyltransferase (reversible) | 2 H+_p+1 + diphosphate + nonaprenyl 4-hydroxybenzoate + 3.64798 prot_Q6C928 + 3.0705 prot_Q6CEF2 → 4-hydroxybenzoate + nonaprenyl diphosphate | cytoplasm | - | YALI0D14762g and YALI0B16126g | -

Genes: YALI0F27247g, YALI0B15664g, YALI0A09042g, YALI0F27313g, YALI0C18205g, YALI0B15884g, YALI0E15224g, YALI0D14762g, YALI0B16126g, YALI0F05610g

Subsystem: Ubiquinone and other terpenoid-quinone biosynthesis